One subsystem of 1261063.4 (emmamglass/bacterialvaginosis_interactions), a genome-scale metabolic model of Gardnerella pickettii JCP8017B: 5 reactions and 6 genes.
The model file names no subsystems; reactions are grouped by the subsystem or pathway that their identifiers have in BiGG, VMH, KEGG or MetaCyc, so a group may be only a fragment of its pathway.
Gene identifiers with a prefix, such as gvh:HMPREF9231_0976, appear to be sequence matches in KEGG and can belong to other species.

- Propionate + ATP <=> Propionyl phosphate + ADP in the cytosol. ATP:propanoate phosphotransferase (EC 2.7.2.1, 2.7.2.15), encoded by gvh:HMPREF9231_0976.
- Phosphate + Propionyl-CoA <=> CoA + Propionyl phosphate in the cytosol. PTAALT-RXN (EC 2.3.1.-, 2.3.1.222, 2.3.1.8), encoded by gvh:HMPREF9231_0975.
- 2-Hydroxybutyrate + NAD <=> NADH + H+ + 2-Oxobutyrate in the cytosol. 2-Hydroxybutyrate:NAD+ oxidoreductase (EC 1.1.1.27), encoded by gvg:HMPREF0421_20527 or gva:HMPREF0424_0663.
- CoA + 2-Oxobutyrate <=> Propionyl-CoA + Formate in the cytosol. 2-Oxobutanoate formate lyase (EC 2.3.1.-, 2.3.1.54), encoded by gvg:HMPREF0421_20633.
- 1,2-Propanediol + NAD <=> NADH + H+ + L-Lactaldehyde in the cytosol. Propane-1,2-diol:NAD+ oxidoreductase (EC 1.1.1.77), encoded by gvh:HMPREF9231_0868.

Subsystem: Propanoate metabolism